modelPP_Humantransferin (edkerk/pcSecYeastSpecies): Reactions with no subsystem (part 71 of 128)
Organism: Komagataella phaffii GS115
18083 reactions and 849 genes.

12553. PAS_chr2-2_0220_OG_EROG_Pmt2p_Pmt5p_Pmt1p_Pmt6p_Pmt4p_complex ER O-glycosylation (PAS_chr2-2_0220_OG_EROG_sec_Pmt2p_Pmt5p_Pmt1p_Pmt6p_Pmt4p_complex)
   Dolichyl phosphate D-mannose + PAS_chr2-2_0220 → Dolichyl phosphate + PAS_chr2-2_0220_OG_M1  (endoplasmic reticulum)

12554. PAS chr2-2 0220 OG M1 ERAD misfold sec Kar2p complex (PAS_chr2-2_0220_misfold_ERAD_sec_Kar2p_complex)
   5 ATP + 5 H2O + PAS_chr2-2_0220_OG_M1 → 5 ADP + 5 Phosphate + 5 H+ + PAS_chr2-2_0220_OG_M1_misf  (endoplasmic reticulum)

12555. PAS chr2-2 0220 OG M1 ERAD2B (PAS_chr2-2_0220_ERAD2B)
   PAS_chr2-2_0220_OG_M1_misf → PAS_chr2-2_0220_OG_M1_misf_G1  (endoplasmic reticulum)

12556. PAS_chr2-2_0220_OG_M1_ER no real function3 (PAS_chr2-2_0220_ERAD3B)
   PAS_chr2-2_0220_OG_M1_misf_G1 → PAS_chr2-2_0220_OG_M1_misf_G2  (endoplasmic reticulum)

12557. PAS_chr2-2_0220_OG_M1_ER no real function4 (PAS_chr2-2_0220_ERAD4B)
   PAS_chr2-2_0220_OG_M1_misf_G2 → PAS_chr2-2_0220_OG_M1_misf_G3  (endoplasmic reticulum)

12558. PAS chr2-2 0220 OG M1 GPImisfoldII (PAS_chr2-2_0220_ERAD5B)
   PAS_chr2-2_0220_OG_M1_misf_G3 → PAS_chr2-2_0220_OG_M1_misf_G4  (endoplasmic reticulum)

12559. PAS_chr2-2_0220_OG_M1_Survaliancecplx formation of misfoled protein_Yos9p_Hrd3p_Hrd1p_Usa1p_Der1p (PAS_chr2-2_0220_ERADL_sec_Ubc6p_Ubc7p_Yos9p_Hrd1p_Hrd3p_Der1p_Usa1p_complex)
   PAS_chr2-2_0220_OG_M1_misf_G4 → PAS_chr2-2_0220_OG_M1_misf_G5  (endoplasmic reticulum)

12560. PAS chr2-2 0220 OG M1 cycle accumulation (PAS_chr2-2_0220_cycle_accumulation)
   PAS_chr2-2_0220_OG_M1_misf → PAS_chr2-2_0220_OG_M1_misf2  (endoplasmic reticulum)

12561. PAS chr2-2 0220 OG M1 cycle accumulation sec acc kar2p complex (PAS_chr2-2_0220_cycle_accumulation_sec_acc_Kar2p_complex)
   50 ATP + 50 H2O + PAS_chr2-2_0220_OG_M1_misf2 → 50 ADP + 50 Phosphate + 50 H+ + PAS_chr2-2_0220_OG_M1_misfolding_acc  (endoplasmic reticulum)

12562. PAS_chr2-2_0220_OG_M1_s_COPII_normal_ERGL1A_sec_Sec12p_Sar1p_Sec23p_Sec24p_Erv29p_Bet1p_Bos1p_complex Pre budding complex forming for soluble proteins (PAS_chr2-2_0220_COPII_normal_ERGL1A_sec_Sec12p_Sar1p_Sec23p_Sec24p_Erv29p_Bet1p_Bos1p_complex)
   H2O + GTP + PAS_chr2-2_0220_OG_M1 → Phosphate + H+ + GDP + PAS_chr2-2_0220_OG_M1_COP_coated  (endoplasmic reticulum)

12563. PAS_chr2-2_0220_OG_M1_s_COPII_normal_ERGL1A_sec_Sec12p_Sar1p_Shl23p_Lst1p_Erv29p_Bet1p_Bos1p_complex Pre budding complex forming for soluble proteins (PAS_chr2-2_0220_COPII_normal_ERGL1A_sec_Sec12p_Sar1p_Shl23p_Lst1p_Erv29p_Bet1p_Bos1p_complex)
   H2O + GTP + PAS_chr2-2_0220_OG_M1 → Phosphate + H+ + GDP + PAS_chr2-2_0220_OG_M1_COP_coated  (endoplasmic reticulum)

12564. PAS_chr2-2_0227 folding into c (PAS_chr2-2_0227_folding_c)
   PAS_chr2-2_0227_peptide → PAS_chr2-2_0227_folding  (cytoplasm)

12565. PAS_chr2-2_0227 Misfolding (PAS_chr2-2_0227_misfold_c)
   PAS_chr2-2_0227_folding → PAS_chr2-2_0227_misfolding  (cytoplasm)

12566. PAS_chr2-2_0227 Misfolding (PAS_chr2-2_0227_degradation_misfolding_c)
   PAS_chr2-2_0227_misfolding → PAS_chr2-2_0227_subunit  (cytoplasm)

12567. r_PAS_chr2-2_0227_subunit_degradation
   445 H2O + 445 ATP + PAS_chr2-2_0227_subunit → 445 H+ + 445 Phosphate + 15 L-Glutamine + 25 L-Glutamate + 445 ADP + 8 L-Methionine + 28 L-Serine + 14 L-Alanine + 27 L-Aspartate + 14 Glycine + 19 L-Asparagine + 15 L-Arginine + 4 L-Tryptophan + 17 L-Phenylalanine + 14 L-Lysine + 19 L-Tyrosine + 25 L-Threonine + 5 L-Cysteine + 38 L-Leucine + 5 L-Histidine + 13 L-Valine + 11 L-Proline + 28 L-Isoleucine  (cytoplasm)

12568. PAS_chr2-2_0230_Post_translation_PSTA_sec_RAC_complex
   PAS_chr2-2_0230_peptide → PAS_chr2-2_0230_translocate_1  (cytoplasm)

12569. PAS_chr2-2_0230_Post_translation_PSTA_sec_Ssa1_Ydj1_Snl1_complex
   H2O + ATP + PAS_chr2-2_0230_translocate_1 → H+ + Phosphate + ADP + PAS_chr2-2_0230_translocate_2  (cytoplasm)

12570. PAS_chr2-2_0230_Post_translation_PSTA_sec_SEC61SEC63C_complex
   PAS_chr2-2_0230_translocate_2 → PAS_chr2-2_0230_translocate_3  (cytoplasm)

12571. PAS_chr2-2_0230_OG_EROG_Pmt2p_Pmt5p_Pmt1p_Pmt6p_Pmt4p_complex ER O-glycosylation (PAS_chr2-2_0230_OG_EROG_sec_Pmt2p_Pmt5p_Pmt1p_Pmt6p_Pmt4p_complex)
   Dolichyl phosphate D-mannose + PAS_chr2-2_0230 → Dolichyl phosphate + PAS_chr2-2_0230_OG_M1  (endoplasmic reticulum)

12572. PAS_chr2-2_0230_OG_M1_ERNG_NG_OSTC_complex ER N-glycosylation (PAS_chr2-2_0230_ERNG_NG_sec_OSTC_complex)
   2 (Glc)3(GlcNAc)2(Man)9(PP-Dol)1 + PAS_chr2-2_0230_OG_M1 → 2 Dolichyl phosphate + PAS_chr2-2_0230_OG_M1_G3M9  (endoplasmic reticulum)

12573. PAS_chr2-2_0230_OG_M1_ERNG_FLI_NG_Cwh41p_complex ER Glycan trimming I (PAS_chr2-2_0230_ERNG_FLI_NG_sec_Cwh41p_complex)
   2 H2O + PAS_chr2-2_0230_OG_M1_G3M9 → 2 D-Glucose + PAS_chr2-2_0230_OG_M1_G2M9  (endoplasmic reticulum)

12574. PAS_chr2-2_0230_OG_M1_ERNG_FLII_NG_Rot2p_complex ER Glycan trimming II (PAS_chr2-2_0230_ERNG_FLII_NG_sec_Rot2p_complex)
   2 H2O + PAS_chr2-2_0230_OG_M1_G2M9 → 2 D-Glucose + PAS_chr2-2_0230_OG_M1_G1M9  (endoplasmic reticulum)

12575. PAS_chr2-2_0230_OG_M1_ERNG_FLIII_NG_Rot2p_complex ER Glycan trimming III (PAS_chr2-2_0230_ERNG_FLIII_NG_sec_Rot2p_complex)
   2 H2O + PAS_chr2-2_0230_OG_M1_G1M9 → 2 D-Glucose + PAS_chr2-2_0230_OG_M1_M9  (endoplasmic reticulum)

12576. PAS_chr2-2_0230_OG_M1_ERNG_FLIV_NG_Mns1p_complex ER demanosylation I (PAS_chr2-2_0230_ERNG_FLIV_NG_sec_Mns1p_complex)
   2 H2O + PAS_chr2-2_0230_OG_M1_M9 → 2 D-Mannose + PAS_chr2-2_0230_OG_M1_M8  (endoplasmic reticulum)

12577. PAS_chr2-2_0230_OG_M1_M8_COPII_TransM_ERGL1B_sec_Sec12p_Sar1p_Sec23p_Sec24p_Bet1p_Bos1p_complex Pre budding complex forming for soluble proteins (PAS_chr2-2_0230_COPII_TransM_ERGL1B_sec_Sec12p_Sar1p_Sec23p_Sec24p_Bet1p_Bos1p_complex)
   H2O + GTP + PAS_chr2-2_0230_OG_M1_M8 → Phosphate + H+ + GDP + PAS_chr2-2_0230_OG_M1_M8_COP_coated  (endoplasmic reticulum)

12578. PAS_chr2-2_0230_OG_M1_M8_COPII_TransM_ERGL1B_sec_Sec12p_Sar1p_Shl23p_Lst1p_Bet1p_Bos1p_complex Pre budding complex forming for soluble proteins (PAS_chr2-2_0230_COPII_TransM_ERGL1B_sec_Sec12p_Sar1p_Shl23p_Lst1p_Bet1p_Bos1p_complex)
   H2O + GTP + PAS_chr2-2_0230_OG_M1_M8 → Phosphate + H+ + GDP + PAS_chr2-2_0230_OG_M1_M8_COP_coated  (endoplasmic reticulum)

12579. PAS chr2-2 0230 OG M1 M9 ERAD misfold sec Kar2p complex (PAS_chr2-2_0230_misfold_ERAD_sec_Kar2p_complex)
   25 ATP + 25 H2O + PAS_chr2-2_0230_OG_M1_M9 → 25 ADP + 25 Phosphate + 25 H+ + PAS_chr2-2_0230_OG_M1_M9_misf  (endoplasmic reticulum)

12580. PAS chr2-2 0230 OG M1 M9 ERAD2B (PAS_chr2-2_0230_ERAD2B)
   PAS_chr2-2_0230_OG_M1_M9_misf → PAS_chr2-2_0230_OG_M1_M9_misf_G1  (endoplasmic reticulum)

12581. PAS_chr2-2_0230_OG_M1_M9_ER demanosylation_s_ERAD3A_sec_Mns1p_complex (PAS_chr2-2_0230_ERAD3A_sec_Mns1p_complex)
   2 H2O + PAS_chr2-2_0230_OG_M1_M9_misf_G1 → 2 D-Mannose + PAS_chr2-2_0230_OG_M1_M9_misf_G2  (endoplasmic reticulum)

12582. PAS_chr2-2_0230_OG_M1_M9_ERNG_FL_NG_Htm1p_Pdi1P complex ER demanosylation (PAS_chr2-2_0230_ERAD4A_sec_Mnl1p_Pdi1p_complex)
   2 H2O + PAS_chr2-2_0230_OG_M1_M9_misf_G2 → 2 D-Mannose + PAS_chr2-2_0230_OG_M1_M9_misf_G3  (endoplasmic reticulum)

12583. PAS chr2-2 0230 OG M1 M9 GPImisfoldII (PAS_chr2-2_0230_ERAD5B)
   PAS_chr2-2_0230_OG_M1_M9_misf_G3 → PAS_chr2-2_0230_OG_M1_M9_misf_G4  (endoplasmic reticulum)

12584. PAS chr2-2 0230 OG M1 M9 sec Ubc6p Ubc7p Hrd1p Hrd3p Der1p complex (PAS_chr2-2_0230_ERADM_sec_Ubc6p_Ubc7p_Hrd1p_Hrd3p_Der1p_complex)
   PAS_chr2-2_0230_OG_M1_M9_misf_G4 → PAS_chr2-2_0230_OG_M1_M9_misf_G5  (endoplasmic reticulum)

12585. PAS chr2-2 0230 OG M1 M9 ERADM2 sec Ubc6p Ubc7p Doa10p complex (PAS_chr2-2_0230_ERADM2_sec_Ubc6p_Ubc7p_Doa10p_complex)
   PAS_chr2-2_0230_OG_M1_M9_misf_G4 → PAS_chr2-2_0230_OG_M1_M9_misf_G5  (endoplasmic reticulum)

12586. PAS chr2-2 0230 OG M1 M9 cycle accumulation (PAS_chr2-2_0230_cycle_accumulation)
   PAS_chr2-2_0230_OG_M1_M9_misf → PAS_chr2-2_0230_OG_M1_M9_misf2  (endoplasmic reticulum)

12587. PAS chr2-2 0230 OG M1 M9 cycle accumulation sec acc kar2p complex (PAS_chr2-2_0230_cycle_accumulation_sec_acc_Kar2p_complex)
   250 ATP + 250 H2O + PAS_chr2-2_0230_OG_M1_M9_misf2 → 250 ADP + 250 Phosphate + 250 H+ + PAS_chr2-2_0230_OG_M1_M9_misfolding_acc  (endoplasmic reticulum)

12588. PAS_chr2-2_0238 folding into c (PAS_chr2-2_0238_folding_c)
   PAS_chr2-2_0238_peptide → PAS_chr2-2_0238_folding  (cytoplasm)

12589. PAS_chr2-2_0238 Misfolding (PAS_chr2-2_0238_misfold_c)
   PAS_chr2-2_0238_folding → PAS_chr2-2_0238_misfolding  (cytoplasm)

12590. PAS_chr2-2_0238 Misfolding (PAS_chr2-2_0238_degradation_misfolding_c)
   PAS_chr2-2_0238_misfolding → PAS_chr2-2_0238_subunit  (cytoplasm)

12591. r_PAS_chr2-2_0238_subunit_degradation
   925 H2O + 925 ATP + PAS_chr2-2_0238_subunit → 925 H+ + 925 Phosphate + 34 L-Glutamine + 64 L-Glutamate + 925 ADP + 14 L-Methionine + 38 L-Serine + 38 L-Alanine + 43 L-Aspartate + 44 Glycine + 29 L-Asparagine + 42 L-Arginine + 13 L-Tryptophan + 44 L-Phenylalanine + 58 L-Lysine + 22 L-Tyrosine + 30 L-Threonine + 10 L-Cysteine + 64 L-Leucine + 16 L-Histidine + 38 L-Valine + 31 L-Proline + 41 L-Isoleucine  (cytoplasm)

12592. PAS_chr2-2_0252_Post_translation_PSTA_sec_RAC_complex
   PAS_chr2-2_0252_peptide → PAS_chr2-2_0252_translocate_1  (cytoplasm)

12593. PAS_chr2-2_0252_Post_translation_PSTA_sec_Ssa1_Ydj1_Snl1_complex
   H2O + ATP + PAS_chr2-2_0252_translocate_1 → H+ + Phosphate + ADP + PAS_chr2-2_0252_translocate_2  (cytoplasm)

12594. PAS_chr2-2_0252_Post_translation_PSTA_sec_SEC61SEC63C_complex
   PAS_chr2-2_0252_translocate_2 → PAS_chr2-2_0252_translocate_3  (cytoplasm)

12595. PAS_chr2-2_0266_Post_translation_PSTA_sec_RAC_complex
   PAS_chr2-2_0266_peptide → PAS_chr2-2_0266_translocate_1  (cytoplasm)

12596. PAS_chr2-2_0266_Post_translation_PSTA_sec_Ssa1_Ydj1_Snl1_complex
   H2O + ATP + PAS_chr2-2_0266_translocate_1 → H+ + Phosphate + ADP + PAS_chr2-2_0266_translocate_2  (cytoplasm)

12597. PAS_chr2-2_0266_Post_translation_PSTA_sec_SEC61SEC63C_complex
   PAS_chr2-2_0266_translocate_2 → PAS_chr2-2_0266_translocate_3  (cytoplasm)

12598. PAS_chr2-2_0267 folding into c (PAS_chr2-2_0267_folding_c)
   PAS_chr2-2_0267_peptide → PAS_chr2-2_0267_folding  (cytoplasm)

12599. PAS_chr2-2_0267 Misfolding (PAS_chr2-2_0267_misfold_c)
   PAS_chr2-2_0267_folding → PAS_chr2-2_0267_misfolding  (cytoplasm)

12600. PAS_chr2-2_0267 Misfolding (PAS_chr2-2_0267_degradation_misfolding_c)
   PAS_chr2-2_0267_misfolding → PAS_chr2-2_0267_subunit  (cytoplasm)

12601. r_PAS_chr2-2_0267_subunit_degradation
   548 H2O + 548 ATP + PAS_chr2-2_0267_subunit → 548 H+ + 548 Phosphate + 14 L-Glutamine + 28 L-Glutamate + 548 ADP + 14 L-Methionine + 24 L-Serine + 45 L-Alanine + 23 L-Aspartate + 40 Glycine + 23 L-Asparagine + 16 L-Arginine + 11 L-Phenylalanine + 30 L-Lysine + 6 L-Tyrosine + 18 L-Threonine + 7 L-Cysteine + 32 L-Leucine + 5 L-Histidine + 38 L-Valine + 24 L-Proline + 25 L-Isoleucine  (cytoplasm)

12602. PAS_chr2-2_0286_Post_translation_PSTA_sec_RAC_complex
   PAS_chr2-2_0286_peptide → PAS_chr2-2_0286_translocate_1  (cytoplasm)

12603. PAS_chr2-2_0286_Post_translation_PSTA_sec_Ssa1_Ydj1_Snl1_complex
   H2O + ATP + PAS_chr2-2_0286_translocate_1 → H+ + Phosphate + ADP + PAS_chr2-2_0286_translocate_2  (cytoplasm)

12604. PAS_chr2-2_0286_Post_translation_PSTA_sec_SEC61SEC63C_complex
   PAS_chr2-2_0286_translocate_2 → PAS_chr2-2_0286_translocate_3  (cytoplasm)

12605. PAS_chr2-2_0286_ERNG_NG_OSTC_complex ER N-glycosylation (PAS_chr2-2_0286_ERNG_NG_sec_OSTC_complex)
   (Glc)3(GlcNAc)2(Man)9(PP-Dol)1 + PAS_chr2-2_0286 → Dolichyl phosphate + PAS_chr2-2_0286_G3M9  (endoplasmic reticulum)

12606. PAS_chr2-2_0286_ERNG_FLI_NG_Cwh41p_complex ER Glycan trimming I (PAS_chr2-2_0286_ERNG_FLI_NG_sec_Cwh41p_complex)
   H2O + PAS_chr2-2_0286_G3M9 → D-Glucose + PAS_chr2-2_0286_G2M9  (endoplasmic reticulum)

12607. PAS_chr2-2_0286_ERNG_FLII_NG_Rot2p_complex ER Glycan trimming II (PAS_chr2-2_0286_ERNG_FLII_NG_sec_Rot2p_complex)
   H2O + PAS_chr2-2_0286_G2M9 → D-Glucose + PAS_chr2-2_0286_G1M9  (endoplasmic reticulum)

12608. PAS_chr2-2_0286_ERNG_FLIII_NG_Rot2p_complex ER Glycan trimming III (PAS_chr2-2_0286_ERNG_FLIII_NG_sec_Rot2p_complex)
   H2O + PAS_chr2-2_0286_G1M9 → D-Glucose + PAS_chr2-2_0286_M9  (endoplasmic reticulum)

12609. PAS_chr2-2_0286_ERNG_FLIV_NG_Mns1p_complex ER demanosylation I (PAS_chr2-2_0286_ERNG_FLIV_NG_sec_Mns1p_complex)
   H2O + PAS_chr2-2_0286_M9 → D-Mannose + PAS_chr2-2_0286_M8  (endoplasmic reticulum)

12610. PAS_chr2-2_0286_M8_s_COPII_normal_ERGL1A_sec_Sec12p_Sar1p_Sec23p_Sec24p_Erv29p_Bet1p_Bos1p_complex Pre budding complex forming for soluble proteins (PAS_chr2-2_0286_COPII_normal_ERGL1A_sec_Sec12p_Sar1p_Sec23p_Sec24p_Erv29p_Bet1p_Bos1p_complex)
   H2O + GTP + PAS_chr2-2_0286_M8 → Phosphate + H+ + GDP + PAS_chr2-2_0286_M8_COP_coated  (endoplasmic reticulum)

12611. PAS_chr2-2_0286_M8_s_COPII_normal_ERGL1A_sec_Sec12p_Sar1p_Shl23p_Lst1p_Erv29p_Bet1p_Bos1p_complex Pre budding complex forming for soluble proteins (PAS_chr2-2_0286_COPII_normal_ERGL1A_sec_Sec12p_Sar1p_Shl23p_Lst1p_Erv29p_Bet1p_Bos1p_complex)
   H2O + GTP + PAS_chr2-2_0286_M8 → Phosphate + H+ + GDP + PAS_chr2-2_0286_M8_COP_coated  (endoplasmic reticulum)

12612. PAS chr2-2 0286 M9 ERAD misfold sec Kar2p complex (PAS_chr2-2_0286_misfold_ERAD_sec_Kar2p_complex)
   19 ATP + 19 H2O + PAS_chr2-2_0286_M9 → 19 ADP + 19 Phosphate + 19 H+ + PAS_chr2-2_0286_M9_misf  (endoplasmic reticulum)

12613. PAS chr2-2 0286 M9 ERAD2B (PAS_chr2-2_0286_ERAD2B)
   PAS_chr2-2_0286_M9_misf → PAS_chr2-2_0286_M9_misf_G1  (endoplasmic reticulum)

12614. PAS_chr2-2_0286_M9_ER demanosylation_s_ERAD3A_sec_Mns1p_complex (PAS_chr2-2_0286_ERAD3A_sec_Mns1p_complex)
   H2O + PAS_chr2-2_0286_M9_misf_G1 → D-Mannose + PAS_chr2-2_0286_M9_misf_G2  (endoplasmic reticulum)

12615. PAS_chr2-2_0286_M9_ERNG_FL_NG_Htm1p_Pdi1P complex ER demanosylation (PAS_chr2-2_0286_ERAD4A_sec_Mnl1p_Pdi1p_complex)
   H2O + PAS_chr2-2_0286_M9_misf_G2 → D-Mannose + PAS_chr2-2_0286_M9_misf_G3  (endoplasmic reticulum)

12616. PAS chr2-2 0286 M9 GPImisfoldII (PAS_chr2-2_0286_ERAD5B)
   PAS_chr2-2_0286_M9_misf_G3 → PAS_chr2-2_0286_M9_misf_G4  (endoplasmic reticulum)

12617. PAS_chr2-2_0286_M9_Survaliancecplx formation of misfoled protein_Yos9p_Hrd3p_Hrd1p_Usa1p_Der1p (PAS_chr2-2_0286_ERADL_sec_Ubc6p_Ubc7p_Yos9p_Hrd1p_Hrd3p_Der1p_Usa1p_complex)
   PAS_chr2-2_0286_M9_misf_G4 → PAS_chr2-2_0286_M9_misf_G5  (endoplasmic reticulum)

12618. PAS chr2-2 0286 M9 cycle accumulation (PAS_chr2-2_0286_cycle_accumulation)
   PAS_chr2-2_0286_M9_misf → PAS_chr2-2_0286_M9_misf2  (endoplasmic reticulum)

12619. PAS chr2-2 0286 M9 cycle accumulation sec acc kar2p complex (PAS_chr2-2_0286_cycle_accumulation_sec_acc_Kar2p_complex)
   190 ATP + 190 H2O + PAS_chr2-2_0286_M9_misf2 → 190 ADP + 190 Phosphate + 190 H+ + PAS_chr2-2_0286_M9_misfolding_acc  (endoplasmic reticulum)

12620. PAS_chr2-2_0288 folding into c (PAS_chr2-2_0288_folding_c)
   PAS_chr2-2_0288_peptide → PAS_chr2-2_0288_folding  (cytoplasm)

12621. PAS_chr2-2_0288 Misfolding (PAS_chr2-2_0288_misfold_c)
   PAS_chr2-2_0288_folding → PAS_chr2-2_0288_misfolding  (cytoplasm)

12622. PAS_chr2-2_0288 Misfolding (PAS_chr2-2_0288_degradation_misfolding_c)
   PAS_chr2-2_0288_misfolding → PAS_chr2-2_0288_subunit  (cytoplasm)

12623. r_PAS_chr2-2_0288_subunit_degradation
   425 H2O + 425 ATP + PAS_chr2-2_0288_subunit → 425 H+ + 425 Phosphate + 5 L-Glutamine + 21 L-Glutamate + 425 ADP + 8 L-Methionine + 19 L-Serine + 33 L-Alanine + 21 L-Aspartate + 28 Glycine + 14 L-Asparagine + 10 L-Arginine + 4 L-Tryptophan + 12 L-Phenylalanine + 20 L-Lysine + 10 L-Tyrosine + 17 L-Threonine + 3 L-Cysteine + 31 L-Leucine + 9 L-Histidine + 23 L-Valine + 18 L-Proline + 22 L-Isoleucine  (cytoplasm)

12624. PAS_chr2-2_0290_Post_translation_PSTA_sec_RAC_complex
   PAS_chr2-2_0290_peptide → PAS_chr2-2_0290_translocate_1  (cytoplasm)

12625. PAS_chr2-2_0290_Post_translation_PSTA_sec_Ssa1_Ydj1_Snl1_complex
   H2O + ATP + PAS_chr2-2_0290_translocate_1 → H+ + Phosphate + ADP + PAS_chr2-2_0290_translocate_2  (cytoplasm)

12626. PAS_chr2-2_0290_Post_translation_PSTA_sec_SEC61SEC63C_complex
   PAS_chr2-2_0290_translocate_2 → PAS_chr2-2_0290_translocate_3  (cytoplasm)

12627. PAS_chr2-2_0290_ERNG_NG_OSTC_complex ER N-glycosylation (PAS_chr2-2_0290_ERNG_NG_sec_OSTC_complex)
   (Glc)3(GlcNAc)2(Man)9(PP-Dol)1 + PAS_chr2-2_0290 → Dolichyl phosphate + PAS_chr2-2_0290_G3M9  (endoplasmic reticulum)

12628. PAS_chr2-2_0290_ERNG_FLI_NG_Cwh41p_complex ER Glycan trimming I (PAS_chr2-2_0290_ERNG_FLI_NG_sec_Cwh41p_complex)
   H2O + PAS_chr2-2_0290_G3M9 → D-Glucose + PAS_chr2-2_0290_G2M9  (endoplasmic reticulum)

12629. PAS_chr2-2_0290_ERNG_FLII_NG_Rot2p_complex ER Glycan trimming II (PAS_chr2-2_0290_ERNG_FLII_NG_sec_Rot2p_complex)
   H2O + PAS_chr2-2_0290_G2M9 → D-Glucose + PAS_chr2-2_0290_G1M9  (endoplasmic reticulum)

12630. PAS_chr2-2_0290_ERNG_FLIII_NG_Rot2p_complex ER Glycan trimming III (PAS_chr2-2_0290_ERNG_FLIII_NG_sec_Rot2p_complex)
   H2O + PAS_chr2-2_0290_G1M9 → D-Glucose + PAS_chr2-2_0290_M9  (endoplasmic reticulum)

12631. PAS_chr2-2_0290_ERNG_FLIV_NG_Mns1p_complex ER demanosylation I (PAS_chr2-2_0290_ERNG_FLIV_NG_sec_Mns1p_complex)
   H2O + PAS_chr2-2_0290_M9 → D-Mannose + PAS_chr2-2_0290_M8  (endoplasmic reticulum)

12632. PAS_chr2-2_0290_M8_s_COPII_normal_ERGL1A_sec_Sec12p_Sar1p_Sec23p_Sec24p_Erv29p_Bet1p_Bos1p_complex Pre budding complex forming for soluble proteins (PAS_chr2-2_0290_COPII_normal_ERGL1A_sec_Sec12p_Sar1p_Sec23p_Sec24p_Erv29p_Bet1p_Bos1p_complex)
   H2O + GTP + PAS_chr2-2_0290_M8 → Phosphate + H+ + GDP + PAS_chr2-2_0290_M8_COP_coated  (endoplasmic reticulum)

12633. PAS_chr2-2_0290_M8_s_COPII_normal_ERGL1A_sec_Sec12p_Sar1p_Shl23p_Lst1p_Erv29p_Bet1p_Bos1p_complex Pre budding complex forming for soluble proteins (PAS_chr2-2_0290_COPII_normal_ERGL1A_sec_Sec12p_Sar1p_Shl23p_Lst1p_Erv29p_Bet1p_Bos1p_complex)
   H2O + GTP + PAS_chr2-2_0290_M8 → Phosphate + H+ + GDP + PAS_chr2-2_0290_M8_COP_coated  (endoplasmic reticulum)

12634. PAS chr2-2 0290 M9 ERAD misfold sec Kar2p complex (PAS_chr2-2_0290_misfold_ERAD_sec_Kar2p_complex)
   7 ATP + 7 H2O + PAS_chr2-2_0290_M9 → 7 ADP + 7 Phosphate + 7 H+ + PAS_chr2-2_0290_M9_misf  (endoplasmic reticulum)

12635. PAS chr2-2 0290 M9 ERAD2B (PAS_chr2-2_0290_ERAD2B)
   PAS_chr2-2_0290_M9_misf → PAS_chr2-2_0290_M9_misf_G1  (endoplasmic reticulum)

12636. PAS_chr2-2_0290_M9_ER demanosylation_s_ERAD3A_sec_Mns1p_complex (PAS_chr2-2_0290_ERAD3A_sec_Mns1p_complex)
   H2O + PAS_chr2-2_0290_M9_misf_G1 → D-Mannose + PAS_chr2-2_0290_M9_misf_G2  (endoplasmic reticulum)

12637. PAS_chr2-2_0290_M9_ERNG_FL_NG_Htm1p_Pdi1P complex ER demanosylation (PAS_chr2-2_0290_ERAD4A_sec_Mnl1p_Pdi1p_complex)
   H2O + PAS_chr2-2_0290_M9_misf_G2 → D-Mannose + PAS_chr2-2_0290_M9_misf_G3  (endoplasmic reticulum)

12638. PAS chr2-2 0290 M9 GPImisfoldII (PAS_chr2-2_0290_ERAD5B)
   PAS_chr2-2_0290_M9_misf_G3 → PAS_chr2-2_0290_M9_misf_G4  (endoplasmic reticulum)

12639. PAS_chr2-2_0290_M9_Survaliancecplx formation of misfoled protein_Yos9p_Hrd3p_Hrd1p_Usa1p_Der1p (PAS_chr2-2_0290_ERADL_sec_Ubc6p_Ubc7p_Yos9p_Hrd1p_Hrd3p_Der1p_Usa1p_complex)
   PAS_chr2-2_0290_M9_misf_G4 → PAS_chr2-2_0290_M9_misf_G5  (endoplasmic reticulum)

12640. PAS chr2-2 0290 M9 cycle accumulation (PAS_chr2-2_0290_cycle_accumulation)
   PAS_chr2-2_0290_M9_misf → PAS_chr2-2_0290_M9_misf2  (endoplasmic reticulum)

12641. PAS chr2-2 0290 M9 cycle accumulation sec acc kar2p complex (PAS_chr2-2_0290_cycle_accumulation_sec_acc_Kar2p_complex)
   70 ATP + 70 H2O + PAS_chr2-2_0290_M9_misf2 → 70 ADP + 70 Phosphate + 70 H+ + PAS_chr2-2_0290_M9_misfolding_acc  (endoplasmic reticulum)

12642. PAS_chr2-2_0293_Post_translation_PSTA_sec_RAC_complex
   PAS_chr2-2_0293_peptide → PAS_chr2-2_0293_translocate_1  (cytoplasm)

12643. PAS_chr2-2_0293_Post_translation_PSTA_sec_Ssa1_Ydj1_Snl1_complex
   H2O + ATP + PAS_chr2-2_0293_translocate_1 → H+ + Phosphate + ADP + PAS_chr2-2_0293_translocate_2  (cytoplasm)

12644. PAS_chr2-2_0293_Post_translation_PSTA_sec_SEC61SEC63C_complex
   PAS_chr2-2_0293_translocate_2 → PAS_chr2-2_0293_translocate_3  (cytoplasm)

12645. PAS_chr2-2_0293_OG_EROG_Pmt2p_Pmt5p_Pmt1p_Pmt6p_Pmt4p_complex ER O-glycosylation (PAS_chr2-2_0293_OG_EROG_sec_Pmt2p_Pmt5p_Pmt1p_Pmt6p_Pmt4p_complex)
   Dolichyl phosphate D-mannose + PAS_chr2-2_0293 → Dolichyl phosphate + PAS_chr2-2_0293_OG_M1  (endoplasmic reticulum)

12646. PAS chr2-2 0293 OG M1 ERAD misfold sec Kar2p complex (PAS_chr2-2_0293_misfold_ERAD_sec_Kar2p_complex)
   7 ATP + 7 H2O + PAS_chr2-2_0293_OG_M1 → 7 ADP + 7 Phosphate + 7 H+ + PAS_chr2-2_0293_OG_M1_misf  (endoplasmic reticulum)

12647. PAS chr2-2 0293 OG M1 ERAD2B (PAS_chr2-2_0293_ERAD2B)
   PAS_chr2-2_0293_OG_M1_misf → PAS_chr2-2_0293_OG_M1_misf_G1  (endoplasmic reticulum)

12648. PAS_chr2-2_0293_OG_M1_ER no real function3 (PAS_chr2-2_0293_ERAD3B)
   PAS_chr2-2_0293_OG_M1_misf_G1 → PAS_chr2-2_0293_OG_M1_misf_G2  (endoplasmic reticulum)

12649. PAS_chr2-2_0293_OG_M1_ER no real function4 (PAS_chr2-2_0293_ERAD4B)
   PAS_chr2-2_0293_OG_M1_misf_G2 → PAS_chr2-2_0293_OG_M1_misf_G3  (endoplasmic reticulum)

12650. PAS chr2-2 0293 OG M1 GPImisfoldII (PAS_chr2-2_0293_ERAD5B)
   PAS_chr2-2_0293_OG_M1_misf_G3 → PAS_chr2-2_0293_OG_M1_misf_G4  (endoplasmic reticulum)

12651. PAS_chr2-2_0293_OG_M1_Survaliancecplx formation of misfoled protein_Yos9p_Hrd3p_Hrd1p_Usa1p_Der1p (PAS_chr2-2_0293_ERADL_sec_Ubc6p_Ubc7p_Yos9p_Hrd1p_Hrd3p_Der1p_Usa1p_complex)
   PAS_chr2-2_0293_OG_M1_misf_G4 → PAS_chr2-2_0293_OG_M1_misf_G5  (endoplasmic reticulum)

12652. PAS chr2-2 0293 OG M1 cycle accumulation (PAS_chr2-2_0293_cycle_accumulation)
   PAS_chr2-2_0293_OG_M1_misf → PAS_chr2-2_0293_OG_M1_misf2  (endoplasmic reticulum)

12653. PAS chr2-2 0293 OG M1 cycle accumulation sec acc kar2p complex (PAS_chr2-2_0293_cycle_accumulation_sec_acc_Kar2p_complex)
   70 ATP + 70 H2O + PAS_chr2-2_0293_OG_M1_misf2 → 70 ADP + 70 Phosphate + 70 H+ + PAS_chr2-2_0293_OG_M1_misfolding_acc  (endoplasmic reticulum)

12654. PAS_chr2-2_0293_OG_M1_s_COPII_normal_ERGL1A_sec_Sec12p_Sar1p_Sec23p_Sec24p_Erv29p_Bet1p_Bos1p_complex Pre budding complex forming for soluble proteins (PAS_chr2-2_0293_COPII_normal_ERGL1A_sec_Sec12p_Sar1p_Sec23p_Sec24p_Erv29p_Bet1p_Bos1p_complex)
   H2O + GTP + PAS_chr2-2_0293_OG_M1 → Phosphate + H+ + GDP + PAS_chr2-2_0293_OG_M1_COP_coated  (endoplasmic reticulum)

12655. PAS_chr2-2_0293_OG_M1_s_COPII_normal_ERGL1A_sec_Sec12p_Sar1p_Shl23p_Lst1p_Erv29p_Bet1p_Bos1p_complex Pre budding complex forming for soluble proteins (PAS_chr2-2_0293_COPII_normal_ERGL1A_sec_Sec12p_Sar1p_Shl23p_Lst1p_Erv29p_Bet1p_Bos1p_complex)
   H2O + GTP + PAS_chr2-2_0293_OG_M1 → Phosphate + H+ + GDP + PAS_chr2-2_0293_OG_M1_COP_coated  (endoplasmic reticulum)

12656. PAS_chr2-2_0302 folding into c (PAS_chr2-2_0302_folding_c)
   PAS_chr2-2_0302_peptide → PAS_chr2-2_0302_folding  (cytoplasm)

12657. PAS_chr2-2_0302 Misfolding (PAS_chr2-2_0302_misfold_c)
   PAS_chr2-2_0302_folding → PAS_chr2-2_0302_misfolding  (cytoplasm)

12658. PAS_chr2-2_0302 Misfolding (PAS_chr2-2_0302_degradation_misfolding_c)
   PAS_chr2-2_0302_misfolding → PAS_chr2-2_0302_subunit  (cytoplasm)

12659. r_PAS_chr2-2_0302_subunit_degradation
   1007 H2O + 1007 ATP + PAS_chr2-2_0302_subunit → 1007 H+ + 1007 Phosphate + 26 L-Glutamine + 53 L-Glutamate + 1007 ADP + 10 L-Methionine + 70 L-Serine + 42 L-Alanine + 45 L-Aspartate + 46 Glycine + 43 L-Asparagine + 35 L-Arginine + 3 L-Tryptophan + 36 L-Phenylalanine + 47 L-Lysine + 20 L-Tyrosine + 46 L-Threonine + 7 L-Cysteine + 69 L-Leucine + 24 L-Histidine + 57 L-Valine + 31 L-Proline + 66 L-Isoleucine  (cytoplasm)

12660. PAS_chr2-2_0309 folding into c (PAS_chr2-2_0309_folding_c)
   PAS_chr2-2_0309_peptide → PAS_chr2-2_0309_folding  (cytoplasm)

12661. PAS_chr2-2_0309 Misfolding (PAS_chr2-2_0309_misfold_c)
   PAS_chr2-2_0309_folding → PAS_chr2-2_0309_misfolding  (cytoplasm)

12662. PAS_chr2-2_0309 Misfolding (PAS_chr2-2_0309_degradation_misfolding_c)
   PAS_chr2-2_0309_misfolding → PAS_chr2-2_0309_subunit  (cytoplasm)

12663. r_PAS_chr2-2_0309_subunit_degradation
   188 H2O + 188 ATP + PAS_chr2-2_0309_subunit → 188 H+ + 188 Phosphate + 3 L-Glutamine + 7 L-Glutamate + 188 ADP + 5 L-Methionine + 16 L-Serine + 6 L-Alanine + 15 L-Aspartate + 9 Glycine + 8 L-Asparagine + 5 L-Arginine + L-Tryptophan + 7 L-Phenylalanine + 10 L-Lysine + 7 L-Tyrosine + 9 L-Threonine + L-Cysteine + 15 L-Leucine + 9 L-Valine + 4 L-Proline + 9 L-Isoleucine  (cytoplasm)

12664. PAS_chr2-2_0311 folding into c (PAS_chr2-2_0311_folding_c)
   PAS_chr2-2_0311_peptide → PAS_chr2-2_0311_folding  (cytoplasm)

12665. PAS_chr2-2_0311 Misfolding (PAS_chr2-2_0311_misfold_c)
   PAS_chr2-2_0311_folding → PAS_chr2-2_0311_misfolding  (cytoplasm)

12666. PAS_chr2-2_0311 Misfolding (PAS_chr2-2_0311_degradation_misfolding_c)
   PAS_chr2-2_0311_misfolding → PAS_chr2-2_0311_subunit  (cytoplasm)

12667. r_PAS_chr2-2_0311_subunit_degradation
   221 H2O + 221 ATP + PAS_chr2-2_0311_subunit → 221 H+ + 221 Phosphate + 6 L-Glutamine + 13 L-Glutamate + 221 ADP + 4 L-Methionine + 5 L-Serine + 2 L-Alanine + 10 L-Aspartate + 13 Glycine + 12 L-Asparagine + 8 L-Arginine + 2 L-Tryptophan + 7 L-Phenylalanine + 9 L-Lysine + 8 L-Tyrosine + 10 L-Threonine + 7 L-Cysteine + 13 L-Leucine + 6 L-Histidine + 12 L-Valine + 13 L-Proline + 11 L-Isoleucine  (cytoplasm)

12668. PAS_chr2-2_0314 folding into c (PAS_chr2-2_0314_folding_c)
   PAS_chr2-2_0314_peptide → PAS_chr2-2_0314_folding  (cytoplasm)

12669. PAS_chr2-2_0314 Misfolding (PAS_chr2-2_0314_misfold_c)
   PAS_chr2-2_0314_folding → PAS_chr2-2_0314_misfolding  (cytoplasm)

12670. PAS_chr2-2_0314 Misfolding (PAS_chr2-2_0314_degradation_misfolding_c)
   PAS_chr2-2_0314_misfolding → PAS_chr2-2_0314_subunit  (cytoplasm)

12671. r_PAS_chr2-2_0314_subunit_degradation
   1640 H2O + 1640 ATP + PAS_chr2-2_0314_subunit → 1640 H+ + 1640 Phosphate + 45 L-Glutamine + 87 L-Glutamate + 1640 ADP + 19 L-Methionine + 112 L-Serine + 71 L-Alanine + 76 L-Aspartate + 63 Glycine + 75 L-Asparagine + 62 L-Arginine + 10 L-Tryptophan + 49 L-Phenylalanine + 91 L-Lysine + 37 L-Tyrosine + 59 L-Threonine + 12 L-Cysteine + 148 L-Leucine + 33 L-Histidine + 74 L-Valine + 57 L-Proline + 83 L-Isoleucine  (cytoplasm)

12672. PAS_chr2-2_0317 folding into c (PAS_chr2-2_0317_folding_c)
   PAS_chr2-2_0317_peptide → PAS_chr2-2_0317_folding  (cytoplasm)

12673. PAS_chr2-2_0317 Misfolding (PAS_chr2-2_0317_misfold_c)
   PAS_chr2-2_0317_folding → PAS_chr2-2_0317_misfolding  (cytoplasm)

12674. PAS_chr2-2_0317 Misfolding (PAS_chr2-2_0317_degradation_misfolding_c)
   PAS_chr2-2_0317_misfolding → PAS_chr2-2_0317_subunit  (cytoplasm)

12675. r_PAS_chr2-2_0317_subunit_degradation
   560 H2O + 560 ATP + PAS_chr2-2_0317_subunit → 560 H+ + 560 Phosphate + 22 L-Glutamine + 32 L-Glutamate + 560 ADP + 13 L-Methionine + 31 L-Serine + 26 L-Alanine + 21 L-Aspartate + 24 Glycine + 18 L-Asparagine + 17 L-Arginine + 8 L-Tryptophan + 17 L-Phenylalanine + 28 L-Lysine + 16 L-Tyrosine + 21 L-Threonine + 8 L-Cysteine + 38 L-Leucine + 16 L-Histidine + 22 L-Valine + 17 L-Proline + 37 L-Isoleucine  (cytoplasm)

12676. PAS_chr2-2_0318 folding into c (PAS_chr2-2_0318_folding_c)
   PAS_chr2-2_0318_peptide → PAS_chr2-2_0318_folding  (cytoplasm)

12677. PAS_chr2-2_0318 Misfolding (PAS_chr2-2_0318_misfold_c)
   PAS_chr2-2_0318_folding → PAS_chr2-2_0318_misfolding  (cytoplasm)

12678. PAS_chr2-2_0318 Misfolding (PAS_chr2-2_0318_degradation_misfolding_c)
   PAS_chr2-2_0318_misfolding → PAS_chr2-2_0318_subunit  (cytoplasm)

12679. r_PAS_chr2-2_0318_subunit_degradation
   568 H2O + 568 ATP + PAS_chr2-2_0318_subunit → 568 H+ + 568 Phosphate + 17 L-Glutamine + 27 L-Glutamate + 568 ADP + 12 L-Methionine + 44 L-Serine + 30 L-Alanine + 25 L-Aspartate + 30 Glycine + 19 L-Asparagine + 14 L-Arginine + 5 L-Tryptophan + 23 L-Phenylalanine + 27 L-Lysine + 10 L-Tyrosine + 25 L-Threonine + 5 L-Cysteine + 44 L-Leucine + 9 L-Histidine + 28 L-Valine + 17 L-Proline + 27 L-Isoleucine  (cytoplasm)

12680. PAS_chr2-2_0322 folding into c (PAS_chr2-2_0322_folding_c)
   PAS_chr2-2_0322_peptide → PAS_chr2-2_0322_folding  (cytoplasm)

12681. PAS_chr2-2_0322 Misfolding (PAS_chr2-2_0322_misfold_c)
   PAS_chr2-2_0322_folding → PAS_chr2-2_0322_misfolding  (cytoplasm)

12682. PAS_chr2-2_0322 Misfolding (PAS_chr2-2_0322_degradation_misfolding_c)
   PAS_chr2-2_0322_misfolding → PAS_chr2-2_0322_subunit  (cytoplasm)

12683. r_PAS_chr2-2_0322_subunit_degradation
   278 H2O + 278 ATP + PAS_chr2-2_0322_subunit → 278 H+ + 278 Phosphate + 7 L-Glutamine + 17 L-Glutamate + 278 ADP + 5 L-Methionine + 20 L-Serine + 9 L-Alanine + 9 L-Aspartate + 10 Glycine + 15 L-Asparagine + 6 L-Arginine + 3 L-Tryptophan + 4 L-Phenylalanine + 20 L-Lysine + 10 L-Tyrosine + 7 L-Threonine + 4 L-Cysteine + 20 L-Leucine + 14 L-Histidine + 11 L-Valine + 8 L-Proline + 16 L-Isoleucine  (cytoplasm)

12684. PAS_chr2-2_0329 folding into c (PAS_chr2-2_0329_folding_c)
   PAS_chr2-2_0329_peptide → PAS_chr2-2_0329_folding  (cytoplasm)

12685. PAS_chr2-2_0329 Misfolding (PAS_chr2-2_0329_misfold_c)
   PAS_chr2-2_0329_folding → PAS_chr2-2_0329_misfolding  (cytoplasm)

12686. PAS_chr2-2_0329 Misfolding (PAS_chr2-2_0329_degradation_misfolding_c)
   PAS_chr2-2_0329_misfolding → PAS_chr2-2_0329_subunit  (cytoplasm)

12687. r_PAS_chr2-2_0329_subunit_degradation
   625 H2O + 625 ATP + PAS_chr2-2_0329_subunit → 625 H+ + 625 Phosphate + 16 L-Glutamine + 37 L-Glutamate + 625 ADP + 13 L-Methionine + 33 L-Serine + 43 L-Alanine + 33 L-Aspartate + 22 Glycine + 13 L-Asparagine + 27 L-Arginine + 7 L-Tryptophan + 17 L-Phenylalanine + 31 L-Lysine + 13 L-Tyrosine + 30 L-Threonine + 5 L-Cysteine + 52 L-Leucine + 14 L-Histidine + 28 L-Valine + 16 L-Proline + 32 L-Isoleucine  (cytoplasm)

12688. PAS_chr2-2_0330_Post_translation_PSTA_sec_RAC_complex
   PAS_chr2-2_0330_peptide → PAS_chr2-2_0330_translocate_1  (cytoplasm)

12689. PAS_chr2-2_0330_Post_translation_PSTA_sec_Ssa1_Ydj1_Snl1_complex
   H2O + ATP + PAS_chr2-2_0330_translocate_1 → H+ + Phosphate + ADP + PAS_chr2-2_0330_translocate_2  (cytoplasm)

12690. PAS_chr2-2_0330_Post_translation_PSTA_sec_SEC61SEC63C_complex
   PAS_chr2-2_0330_translocate_2 → PAS_chr2-2_0330_translocate_3  (cytoplasm)

12691. PAS_chr2-2_0330_ERNG_NG_OSTC_complex ER N-glycosylation (PAS_chr2-2_0330_ERNG_NG_sec_OSTC_complex)
   (Glc)3(GlcNAc)2(Man)9(PP-Dol)1 + PAS_chr2-2_0330 → Dolichyl phosphate + PAS_chr2-2_0330_G3M9  (endoplasmic reticulum)

12692. PAS_chr2-2_0330_ERNG_FLI_NG_Cwh41p_complex ER Glycan trimming I (PAS_chr2-2_0330_ERNG_FLI_NG_sec_Cwh41p_complex)
   H2O + PAS_chr2-2_0330_G3M9 → D-Glucose + PAS_chr2-2_0330_G2M9  (endoplasmic reticulum)

12693. PAS_chr2-2_0330_ERNG_FLII_NG_Rot2p_complex ER Glycan trimming II (PAS_chr2-2_0330_ERNG_FLII_NG_sec_Rot2p_complex)
   H2O + PAS_chr2-2_0330_G2M9 → D-Glucose + PAS_chr2-2_0330_G1M9  (endoplasmic reticulum)

12694. PAS_chr2-2_0330_ERNG_FLIII_NG_Rot2p_complex ER Glycan trimming III (PAS_chr2-2_0330_ERNG_FLIII_NG_sec_Rot2p_complex)
   H2O + PAS_chr2-2_0330_G1M9 → D-Glucose + PAS_chr2-2_0330_M9  (endoplasmic reticulum)

12695. PAS_chr2-2_0330_ERNG_FLIV_NG_Mns1p_complex ER demanosylation I (PAS_chr2-2_0330_ERNG_FLIV_NG_sec_Mns1p_complex)
   H2O + PAS_chr2-2_0330_M9 → D-Mannose + PAS_chr2-2_0330_M8  (endoplasmic reticulum)

12696. PAS_chr2-2_0330_M8_COPII_TransM_ERGL1B_sec_Sec12p_Sar1p_Sec23p_Sec24p_Bet1p_Bos1p_complex Pre budding complex forming for soluble proteins (PAS_chr2-2_0330_COPII_TransM_ERGL1B_sec_Sec12p_Sar1p_Sec23p_Sec24p_Bet1p_Bos1p_complex)
   H2O + GTP + PAS_chr2-2_0330_M8 → Phosphate + H+ + GDP + PAS_chr2-2_0330_M8_COP_coated  (endoplasmic reticulum)

12697. PAS_chr2-2_0330_M8_COPII_TransM_ERGL1B_sec_Sec12p_Sar1p_Shl23p_Lst1p_Bet1p_Bos1p_complex Pre budding complex forming for soluble proteins (PAS_chr2-2_0330_COPII_TransM_ERGL1B_sec_Sec12p_Sar1p_Shl23p_Lst1p_Bet1p_Bos1p_complex)
   H2O + GTP + PAS_chr2-2_0330_M8 → Phosphate + H+ + GDP + PAS_chr2-2_0330_M8_COP_coated  (endoplasmic reticulum)

12698. PAS chr2-2 0330 M9 ERAD misfold sec Kar2p complex (PAS_chr2-2_0330_misfold_ERAD_sec_Kar2p_complex)
   9 ATP + 9 H2O + PAS_chr2-2_0330_M9 → 9 ADP + 9 Phosphate + 9 H+ + PAS_chr2-2_0330_M9_misf  (endoplasmic reticulum)

12699. PAS chr2-2 0330 M9 ERAD2B (PAS_chr2-2_0330_ERAD2B)
   PAS_chr2-2_0330_M9_misf → PAS_chr2-2_0330_M9_misf_G1  (endoplasmic reticulum)

12700. PAS_chr2-2_0330_M9_ER demanosylation_s_ERAD3A_sec_Mns1p_complex (PAS_chr2-2_0330_ERAD3A_sec_Mns1p_complex)
   H2O + PAS_chr2-2_0330_M9_misf_G1 → D-Mannose + PAS_chr2-2_0330_M9_misf_G2  (endoplasmic reticulum)

12701. PAS_chr2-2_0330_M9_ERNG_FL_NG_Htm1p_Pdi1P complex ER demanosylation (PAS_chr2-2_0330_ERAD4A_sec_Mnl1p_Pdi1p_complex)
   H2O + PAS_chr2-2_0330_M9_misf_G2 → D-Mannose + PAS_chr2-2_0330_M9_misf_G3  (endoplasmic reticulum)

12702. PAS chr2-2 0330 M9 GPImisfoldII (PAS_chr2-2_0330_ERAD5B)
   PAS_chr2-2_0330_M9_misf_G3 → PAS_chr2-2_0330_M9_misf_G4  (endoplasmic reticulum)

12703. PAS chr2-2 0330 M9 sec Ubc6p Ubc7p Hrd1p Hrd3p Der1p complex (PAS_chr2-2_0330_ERADM_sec_Ubc6p_Ubc7p_Hrd1p_Hrd3p_Der1p_complex)
   PAS_chr2-2_0330_M9_misf_G4 → PAS_chr2-2_0330_M9_misf_G5  (endoplasmic reticulum)

12704. PAS chr2-2 0330 M9 ERADM2 sec Ubc6p Ubc7p Doa10p complex (PAS_chr2-2_0330_ERADM2_sec_Ubc6p_Ubc7p_Doa10p_complex)
   PAS_chr2-2_0330_M9_misf_G4 → PAS_chr2-2_0330_M9_misf_G5  (endoplasmic reticulum)

12705. PAS chr2-2 0330 M9 cycle accumulation (PAS_chr2-2_0330_cycle_accumulation)
   PAS_chr2-2_0330_M9_misf → PAS_chr2-2_0330_M9_misf2  (endoplasmic reticulum)

12706. PAS chr2-2 0330 M9 cycle accumulation sec acc kar2p complex (PAS_chr2-2_0330_cycle_accumulation_sec_acc_Kar2p_complex)
   90 ATP + 90 H2O + PAS_chr2-2_0330_M9_misf2 → 90 ADP + 90 Phosphate + 90 H+ + PAS_chr2-2_0330_M9_misfolding_acc  (endoplasmic reticulum)

12707. PAS_chr2-2_0337 folding into c (PAS_chr2-2_0337_folding_c)
   PAS_chr2-2_0337_peptide → PAS_chr2-2_0337_folding  (cytoplasm)

12708. PAS_chr2-2_0337 Misfolding (PAS_chr2-2_0337_misfold_c)
   PAS_chr2-2_0337_folding → PAS_chr2-2_0337_misfolding  (cytoplasm)

12709. PAS_chr2-2_0337 Misfolding (PAS_chr2-2_0337_degradation_misfolding_c)
   PAS_chr2-2_0337_misfolding → PAS_chr2-2_0337_subunit  (cytoplasm)

12710. r_PAS_chr2-2_0337_subunit_degradation
   421 H2O + 421 ATP + PAS_chr2-2_0337_subunit → 421 H+ + 421 Phosphate + 9 L-Glutamine + 28 L-Glutamate + 421 ADP + 4 L-Methionine + 23 L-Serine + 37 L-Alanine + 20 L-Aspartate + 19 Glycine + 10 L-Asparagine + 10 L-Arginine + 2 L-Tryptophan + 13 L-Phenylalanine + 30 L-Lysine + 11 L-Tyrosine + 17 L-Threonine + 4 L-Cysteine + 33 L-Leucine + L-Histidine + 21 L-Valine + 8 L-Proline + 25 L-Isoleucine  (cytoplasm)

12711. PAS_chr2-2_0346_Post_translation_PSTB_sec_Sgt2_Get4_Get5_complex
   PAS_chr2-2_0346_peptide → PAS_chr2-2_0346_translocate_1  (cytoplasm)

12712. PAS_chr2-2_0346_Post_translation_PSTB_sec_Get3_complex
   H2O + ATP + PAS_chr2-2_0346_translocate_1 → H+ + Phosphate + ADP + PAS_chr2-2_0346_translocate_2  (cytoplasm)

12713. PAS_chr2-2_0355_Post_translation_PSTA_sec_RAC_complex
   PAS_chr2-2_0355_peptide → PAS_chr2-2_0355_translocate_1  (cytoplasm)

12714. PAS_chr2-2_0355_Post_translation_PSTA_sec_Ssa1_Ydj1_Snl1_complex
   H2O + ATP + PAS_chr2-2_0355_translocate_1 → H+ + Phosphate + ADP + PAS_chr2-2_0355_translocate_2  (cytoplasm)

12715. PAS_chr2-2_0355_Post_translation_PSTA_sec_SEC61SEC63C_complex
   PAS_chr2-2_0355_translocate_2 → PAS_chr2-2_0355_translocate_3  (cytoplasm)

12716. PAS_chr2-2_0357_Post_translation_PSTA_sec_RAC_complex
   PAS_chr2-2_0357_peptide → PAS_chr2-2_0357_translocate_1  (cytoplasm)

12717. PAS_chr2-2_0357_Post_translation_PSTA_sec_Ssa1_Ydj1_Snl1_complex
   H2O + ATP + PAS_chr2-2_0357_translocate_1 → H+ + Phosphate + ADP + PAS_chr2-2_0357_translocate_2  (cytoplasm)

12718. PAS_chr2-2_0357_Post_translation_PSTA_sec_SEC61SEC63C_complex
   PAS_chr2-2_0357_translocate_2 → PAS_chr2-2_0357_translocate_3  (cytoplasm)

12719. PAS_chr2-2_0359 folding into c (PAS_chr2-2_0359_folding_c)
   PAS_chr2-2_0359_peptide → PAS_chr2-2_0359_folding  (cytoplasm)

12720. PAS_chr2-2_0359 Misfolding (PAS_chr2-2_0359_misfold_c)
   PAS_chr2-2_0359_folding → PAS_chr2-2_0359_misfolding  (cytoplasm)

12721. PAS_chr2-2_0359 Misfolding (PAS_chr2-2_0359_degradation_misfolding_c)
   PAS_chr2-2_0359_misfolding → PAS_chr2-2_0359_subunit  (cytoplasm)

12722. r_PAS_chr2-2_0359_subunit_degradation
   318 H2O + 318 ATP + PAS_chr2-2_0359_subunit → 318 H+ + 318 Phosphate + 12 L-Glutamine + 12 L-Glutamate + 318 ADP + 6 L-Methionine + 16 L-Serine + 9 L-Alanine + 21 L-Aspartate + 19 Glycine + 11 L-Asparagine + 10 L-Arginine + 3 L-Tryptophan + 19 L-Phenylalanine + 17 L-Lysine + 10 L-Tyrosine + 10 L-Threonine + 2 L-Cysteine + 22 L-Leucine + 7 L-Histidine + 14 L-Valine + 11 L-Proline + 15 L-Isoleucine  (cytoplasm)

12723. PAS_chr2-2_0382 folding into c (PAS_chr2-2_0382_folding_c)
   PAS_chr2-2_0382_peptide → PAS_chr2-2_0382_folding  (cytoplasm)

12724. PAS_chr2-2_0382 Misfolding (PAS_chr2-2_0382_misfold_c)
   PAS_chr2-2_0382_folding → PAS_chr2-2_0382_misfolding  (cytoplasm)

12725. PAS_chr2-2_0382 Misfolding (PAS_chr2-2_0382_degradation_misfolding_c)
   PAS_chr2-2_0382_misfolding → PAS_chr2-2_0382_subunit  (cytoplasm)

12726. r_PAS_chr2-2_0382_subunit_degradation
   209 H2O + 209 ATP + PAS_chr2-2_0382_subunit → 209 H+ + 209 Phosphate + 7 L-Glutamine + 15 L-Glutamate + 209 ADP + 2 L-Methionine + 11 L-Serine + 3 L-Alanine + 8 L-Aspartate + 14 Glycine + 7 L-Asparagine + L-Arginine + L-Tryptophan + 13 L-Phenylalanine + 21 L-Lysine + 5 L-Tyrosine + 5 L-Threonine + 3 L-Cysteine + 16 L-Leucine + 2 L-Histidine + 9 L-Valine + 9 L-Proline + 10 L-Isoleucine  (cytoplasm)

12727. PAS_chr2-2_0391_Post_translation_PSTA_sec_RAC_complex
   PAS_chr2-2_0391_peptide → PAS_chr2-2_0391_translocate_1  (cytoplasm)

12728. PAS_chr2-2_0391_Post_translation_PSTA_sec_Ssa1_Ydj1_Snl1_complex
   H2O + ATP + PAS_chr2-2_0391_translocate_1 → H+ + Phosphate + ADP + PAS_chr2-2_0391_translocate_2  (cytoplasm)

12729. PAS_chr2-2_0391_Post_translation_PSTA_sec_SEC61SEC63C_complex
   PAS_chr2-2_0391_translocate_2 → PAS_chr2-2_0391_translocate_3  (cytoplasm)